Cardiolipin Biosynthesis CL(22:5(7Z,10Z,13Z,16Z,19Z)/18:2(9Z,12Z)/20:4(5Z,8Z,11Z,14Z)/20:2(11Z,14Z)) (SMP0243536)

Organism: Homo sapiens
Category: Metabolite Pathway / Metabolic

Summary
Cardiolipin (CL) is an important component of the inner mitochondrial membrane where it constitutes about 20% of the total lipid composition. It is essential for the optimal function of numerous enzymes that are involved in mitochondrial energy metabolism (Wikipedia). Cardiolipin biosynthesis occurs mainly in the mitochondria, but there also exists an alternative synthesis route for CDP-diacylglycerol that takes place in the endoplasmic reticulum. This second route may supplement this pathway. All membrane-localized enzymes are coloured dark green in the image. First, dihydroxyacetone phosphate (or glycerone phosphate) from glycolysis is used by the cytosolic enzyme glycerol-3-phosphate dehydrogenase [NAD(+)] to synthesize sn-glycerol 3-phosphate. Second, the mitochondrial outer membrane enzyme glycerol-3-phosphate acyltransferase esterifies an acyl-group to the sn-1 position of sn-glycerol 3-phosphate to form 1-acyl-sn-glycerol 3-phosphate (lysophosphatidic acid or LPA). Third, the enzyme 1-acyl-sn-glycerol-3-phosphate acyltransferase converts LPA into phosphatidic acid (PA or 1,2-diacyl-sn-glycerol 3-phosphate) by esterifying an acyl-group to the sn-2 position of the glycerol backbone. PA is then transferred to the inner mitochondrial membrane to continue cardiolipin synthesis. Fourth, magnesium-dependent phosphatidate cytidylyltransferase catalyzes the conversion of PA into CDP-diacylglycerol. Fifth, CDP-diacylglycerol--glycerol-3-phosphate 3-phosphatidyltransferase synthesizes phosphatidylglycerophosphate (PGP). Sixth, phosphatidylglycerophosphatase and protein-tyrosine phosphatase dephosphorylates PGP to form phosphatidylglycerol (PG). Last, cardiolipin synthase catalyzes the synthesis of cardiolipin by transferring a phosphatidyl group from a second CDP-diacylglycerol to PG. It requires a divalent metal cation cofactor.

Reactions among these elements
1. Dihydroxyacetone phosphate + NADH => Glycerol 3-phosphate + NAD; enzyme: Glycerol-3-phosphate dehydrogenase [NAD(+)], cytoplasmic (GPD1)
2. Clupanodonoyl-CoA + Glycerol 3-phosphate => Coenzyme A + LysoPA(22:5(7Z,10Z,13Z,16Z,19Z)/0:0); enzyme: Glycerol-3-phosphate acyltransferase (GPAM)
3. LysoPA(22:5(7Z,10Z,13Z,16Z,19Z)/0:0) + Linoleoyl-CoA => PA(22:5(7Z,10Z,13Z,16Z,19Z)/18:2(9Z,12Z)) + Coenzyme A; enzyme: 1-Acyl-sn-glycerol-3-phosphate acyltransferase epsilon (AGPAT5)
4. Cytidine triphosphate + PA(22:5(7Z,10Z,13Z,16Z,19Z)/18:2(9Z,12Z)) => Pyrophosphate + CDP-DG(22:5(7Z,10Z,13Z,16Z,19Z)/18:2(9Z,12Z)); enzyme: Phosphatidate cytidylyltransferase 2 (CDS2)
5. CDP-DG(22:5(7Z,10Z,13Z,16Z,19Z)/18:2(9Z,12Z)) + Glycerol 3-phosphate => PGP(22:5(7Z,10Z,13Z,16Z,19Z)/18:2(9Z,12Z)) + Cytidine monophosphate; enzyme: CDP-diacylglycerol--glycerol-3-phosphate 3-phosphatidyltransferase, mitochondrial (PGS1)

Proteins
Glycerol-3-phosphate dehydrogenase [NAD(+)], cytoplasmic (GPD1, P21695); 1-Acyl-sn-glycerol-3-phosphate acyltransferase epsilon (AGPAT5, Q9NUQ2); Phosphatidate cytidylyltransferase 2 (CDS2, O95674); CDP-diacylglycerol--glycerol-3-phosphate 3-phosphatidyltransferase, mitochondrial (PGS1, Q32NB8); Phosphatidylglycerophosphatase and protein-tyrosine phosphatase 1 (PTPMT1, Q8WUK0); Cardiolipin synthase (CRLS1, Q9UJA2); Glycerol-3-phosphate acyltransferase

Genes in the diagram
GPAM

Metabolites
CDP-DG(20:4(5Z,8Z,11Z,14Z)/20:2(11Z,14Z)); CDP-DG(22:5(7Z,10Z,13Z,16Z,19Z)/18:2(9Z,12Z)); Clupanodonoyl-CoA; Coenzyme A; Cytidine monophosphate; Cytidine triphosphate; Dihydroxyacetone phosphate; Glycerol 3-phosphate; Hydrogen Ion; Linoleoyl-CoA; LysoPA(22:5(7Z,10Z,13Z,16Z,19Z)/0:0); NAD; NADH; PA(22:5(7Z,10Z,13Z,16Z,19Z)/18:2(9Z,12Z)); PG(16:0/16:0); PGP(22:5(7Z,10Z,13Z,16Z,19Z)/18:2(9Z,12Z)); Phosphate; Pyrophosphate; Water

References
PMID 16678169, PMID 21173190, PMID 22409430, PMID 18238778, PMID 16460752, PMID 24549054, PMID 7772607, PMID 14702039, PMID 17974005